# Biosynthesis of secondary metabolites - Bifidobacterium dentium Bd1 (part 2 of 2)
KEGG pathway bde01110
Organism: Bifidobacterium dentium Bd1 (Prokaryotes > Bacteria > Actinomycetota > Bifidobacterium)
The steps and any description are KEGG's general ones. This genome's genes are matched to them by orthology.

Further reactions
- L-Tyrosine <=> 3-(4-Hydroxyphenyl)pyruvate. L-Tyrosine + 2-Oxoglutarate <=> 3-(4-Hydroxyphenyl)pyruvate + L-Glutamate (R00734, EC 2.6.1.1, 2.6.1.9). Catalysed by aspartate aminotransferase: aspC; histidinol-phosphate aminotransferase: hisC; aspartate aminotransferase: BDP_0294.
- Dimethylallyl diphosphate <=> tRNA containing 6-isopentenyladenosine. Dimethylallyl diphosphate + tRNA adenine <=> Diphosphate + tRNA containing 6-isopentenyladenosine (R01122, EC 2.5.1.75). Catalysed by tRNA dimethylallyltransferase: miaA (BDP_1429).
- Dimethylallyl diphosphate <=> 1-Hydroxy-2-methyl-2-butenyl 4-diphosphate. Dimethylallyl diphosphate + 2 Oxidized ferredoxin + H2O <=> 1-Hydroxy-2-methyl-2-butenyl 4-diphosphate + 2 Reduced ferredoxin + 2 H+ (R08210, EC 1.17.7.4). Catalysed by 4-hydroxy-3-methylbut-2-en-1-yl diphosphate reductase: ispH.
- Menaquinone <=> Menaquinol. Menaquinone + H+ + NADH <=> Menaquinol + NAD+ (R02964, EC 1.6.5.2). Catalysed by NAD(P)H dehydrogenase (quinone): nmrA (BDP_1700).
- 6-Amino-6-deoxyfutalosine <=> Futalosine. 6-Amino-6-deoxyfutalosine + H2O <=> Futalosine + Ammonia (R10695, EC 3.5.4.40). Catalysed by aminodeoxyfutalosine deaminase: BDP_0473.
- Phylloquinol <=> Phylloquinone. Phylloquinone + NADH + H+ <=> Phylloquinol + NAD+ (R03816, EC 1.6.5.2). Catalysed by NAD(P)H dehydrogenase (quinone): nmrA.
- L-Valine <=> 3-Methyl-2-oxobutanoic acid. L-Valine + Pyruvate <=> 3-Methyl-2-oxobutanoic acid + L-Alanine (R01215, EC 2.6.1.66). Catalysed by alanine-synthesizing transaminase: BDP_1143.
- 2-Oxoglutarate <=> Succinyl-CoA. 2-Oxoglutarate + CoA + NAD+ <=> Succinyl-CoA + CO2 + NADH + H+ (R08549, EC 1.2.1.105). Catalysed by dihydrolipoyl dehydrogenase: pdhD.
- L-Glutamate <=> 2-Oxoglutarate. 2 L-Glutamate + NADP+ <=> L-Glutamine + 2-Oxoglutarate + NADPH + H+ (R00114, EC 1.4.1.13). Catalysed by glutamate synthase (NADPH) large chain: BDP_1078; glutamate synthase (NADPH) small chain: BDP_1079.
- L-Glutamate <=> L-Glutamyl 5-phosphate. ATP + L-Glutamate <=> ADP + L-Glutamyl 5-phosphate (R00239, EC 2.7.2.11). Catalysed by glutamate 5-kinase: proB (BDP_0348).
- L-Glutamate <=> N-Acetyl-L-glutamate. Acetyl-CoA + L-Glutamate <=> CoA + N-Acetyl-L-glutamate (R00259, EC 2.3.1.1). Catalysed by glutamate N-acetyltransferase / amino-acid N-acetyltransferase: argJ (BDP_1295).
- N-Acetyl-L-glutamate <=> N-Acetyl-L-glutamate 5-phosphate. ATP + N-Acetyl-L-glutamate <=> ADP + N-Acetyl-L-glutamate 5-phosphate (R02649, EC 2.7.2.8). Catalysed by acetylglutamate kinase: argB (BDP_1294).
- 3-Phospho-D-glycerate <=> 3-Phospho-D-glyceroyl phosphate. ATP + 3-Phospho-D-glycerate <=> ADP + 3-Phospho-D-glyceroyl phosphate (R01512, EC 2.7.2.3). Catalysed by phosphoglycerate kinase: BDP_1136.
- 3-Phospho-D-glycerate <=> 3-Phosphonooxypyruvate. 3-Phospho-D-glycerate + NAD+ <=> 3-Phosphonooxypyruvate + NADH + H+ (R01513, EC 1.1.1.95). Catalysed by D-3-phosphoglycerate dehydrogenase / 2-oxoglutarate reductase: serA1 (BDP_1553).
- L-Serine <=> Pyruvate. L-Serine <=> Pyruvate + Ammonia (R00220, EC 4.3.1.17, 4.3.1.19). Catalysed by L-serine dehydratase: sdaA (BDP_0875); threonine dehydratase: tdcB (BDP_2220).
- L-Serine <=> O-Phospho-L-serine. O-Phospho-L-serine + H2O <=> L-Serine + Orthophosphate (R00582, EC 3.1.3.3). Catalysed by phosphoserine phosphatase: serB1 (BDP_0750).
- O-Phospho-L-serine <=> 3-Phosphonooxypyruvate. O-Phospho-L-serine + 2-Oxoglutarate <=> 3-Phosphonooxypyruvate + L-Glutamate (R04173, EC 2.6.1.52). Catalysed by phosphoserine aminotransferase: BDP_0522.
- L-Serine <=> L-Cysteine. L-Serine + Hydrogen sulfide <=> L-Cysteine + H2O (R00891, EC 4.2.1.22). Catalysed by cystathionine beta-synthase: cysK (BDP_0670).
- L-Serine <=> L-Cystathionine. L-Serine + L-Homocysteine <=> L-Cystathionine + H2O (R01290, EC 4.2.1.22). Catalysed by cystathionine beta-synthase: cysK.
- L-Cystathionine <=> L-Homocysteine. L-Cystathionine + H2O <=> L-Homocysteine + Ammonia + Pyruvate (R01286, EC 4.4.1.13). Catalysed by cysteine-S-conjugate beta-lyase: metC1 (BDP_0697); cysteine-S-conjugate beta-lyase: BDP_0050.
- 2-(2'-Methylthio)ethylmalic acid <=> 3-(2'-Methylthio)ethylmalic acid (R08620, EC 4.2.1.170). Catalysed by 3-isopropylmalate/(R)-2-methylmalate dehydratase large subunit: BDP_0268.
- 2-Oxo-5-methylthiopentanoic acid <=> Homomethionine. 2-Oxo-5-methylthiopentanoic acid + L-Amino acid <=> Homomethionine + 2-Oxo acid (R08622, EC 2.6.1.-). Catalysed by branched-chain amino acid aminotransferase: BDP_1073.
- L-Homocysteine <=> L-Methionine. 5-Methyltetrahydropteroyltri-L-glutamate + L-Homocysteine <=> Tetrahydropteroyltri-L-glutamate + L-Methionine (R04405, EC 2.1.1.14). Catalysed by 5-methyltetrahydropteroyltriglutamate--homocysteine methyltransferase: BDP_1085.
- D-Glycerate <=> 2-Phospho-D-glycerate. D-Glycerate + ATP <=> 2-Phospho-D-glycerate + ADP (R08572, EC 2.7.1.165). Catalysed by glycerate 2-kinase: glxK (BDP_1377).
- 2-Phospho-D-glycerate <=> Phosphoenolpyruvate. 2-Phospho-D-glycerate <=> Phosphoenolpyruvate + H2O (R00658, EC 4.2.1.11). Catalysed by enolase 1/2/3: eno (BDP_0870).
- 2-Phospho-D-glycerate <=> 3-Phospho-D-glycerate (R01518, EC 5.4.2.11). Catalysed by 2,3-bisphosphoglycerate-dependent phosphoglycerate mutase: pmg2 (BDP_0516), BDP_1223.
- Ammonia <=> L-Glutamine. L-Glutamine + H2O <=> L-Glutamate + Ammonia (R00256, EC 6.3.5.5). Catalysed by carbamoyl-phosphate synthase large subunit: carB; carbamoyl-phosphate synthase small subunit: carA.
- L-Proline <=> (S)-1-Pyrroline-5-carboxylate. L-Proline + NAD+ <=> (S)-1-Pyrroline-5-carboxylate + NADH + H+ (R01248, EC 1.5.1.2). Catalysed by pyrroline-5-carboxylate reductase: proC (BDP_0821).
- L-Proline <=> (S)-1-Pyrroline-5-carboxylate. L-Proline + NADP+ <=> (S)-1-Pyrroline-5-carboxylate + NADPH + H+ (R01251, EC 1.5.1.2). Catalysed by pyrroline-5-carboxylate reductase: proC.
- Links sn-Glycerol 3-phosphate and Glycerol. sn-Glycerol 3-phosphate + H2O <=> Glycerol + Orthophosphate (R00841, EC 3.1.3.21). Catalysed by glycerol-1-phosphatase: BDP_1281.
- Links Triacylglycerol and 1,2-Diacyl-sn-glycerol. Triacylglycerol + H2O <=> 1,2-Diacyl-sn-glycerol + Fatty acid (R02250, EC 3.1.1.3). Catalysed by triacylglycerol lipase: BDP_0300.
- Phosphatidate <=> CDP-diacylglycerol. CTP + Phosphatidate <=> Diphosphate + CDP-diacylglycerol (R01799, EC 2.7.7.41). Catalysed by phosphatidate cytidylyltransferase: cdsA (BDP_1197).
- Phosphatidate <=> 1-Acyl-sn-glycerol 3-phosphate. Phosphatidate + CoA <=> 1-Acyl-sn-glycerol 3-phosphate + Acyl-CoA (R02241, EC 2.3.1.51). Catalysed by 1-acyl-sn-glycerol-3-phosphate acyltransferase: plsC2 (BDP_1415).
- L-Glutamate 5-semialdehyde <=> L-Glutamyl 5-phosphate. L-Glutamate 5-semialdehyde + Orthophosphate + NADP+ <=> L-Glutamyl 5-phosphate + NADPH + H+ (R03313, EC 1.2.1.41). Catalysed by glutamate-5-semialdehyde dehydrogenase: proA (BDP_1263).
- N-Acetyl-L-glutamate 5-semialdehyde <=> N-Acetyl-L-glutamate 5-phosphate. N-Acetyl-L-glutamate 5-semialdehyde + Orthophosphate + NADP+ <=> N-Acetyl-L-glutamate 5-phosphate + NADPH + H+ (R03443, EC 1.2.1.38). Catalysed by N-acetyl-gamma-glutamyl-phosphate reductase: argC (BDP_1296).
- sn-Glycerol 3-phosphate <=> Glycerone phosphate. sn-Glycerol 3-phosphate + NAD+ <=> Glycerone phosphate + NADH + H+ (R00842, EC 1.1.1.94). Catalysed by glycerol-3-phosphate dehydrogenase (NAD(P)+): gpsA (BDP_0282).
- sn-Glycerol 3-phosphate <=> Glycerone phosphate. sn-Glycerol 3-phosphate + NADP+ <=> Glycerone phosphate + NADPH + H+ (R00844, EC 1.1.1.94). Catalysed by glycerol-3-phosphate dehydrogenase (NAD(P)+): gpsA.
- D-Ribulose 5-phosphate <=> D-Xylulose 5-phosphate (R01529, EC 5.1.3.1). Catalysed by ribulose-phosphate 3-epimerase: rpe1 (BDP_1189).
- D-Fructose 1,6-bisphosphate <=> Glycerone phosphate + D-Glyceraldehyde 3-phosphate (R01068, EC 4.1.2.13). Catalysed by fructose-bisphosphate aldolase, class II: fba (BDP_0087).
- D-Glyceraldehyde 3-phosphate <=> Glycerone phosphate (R01015, EC 5.3.1.1). Catalysed by triosephosphate isomerase (TIM): BDP_1139.
- D-Glyceraldehyde 3-phosphate <=> 3-Phospho-D-glyceroyl phosphate. D-Glyceraldehyde 3-phosphate + Orthophosphate + NAD+ <=> 3-Phospho-D-glyceroyl phosphate + NADH + H+ (R01061, EC 1.2.1.12). Catalysed by glyceraldehyde 3-phosphate dehydrogenase (phosphorylating): gap (BDP_1514).
- D-Glyceraldehyde 3-phosphate + D-Fructose 6-phosphate <=> D-Erythrose 4-phosphate + D-Xylulose 5-phosphate. D-Fructose 6-phosphate + D-Glyceraldehyde 3-phosphate <=> D-Erythrose 4-phosphate + D-Xylulose 5-phosphate (R01067, EC 2.2.1.1). Catalysed by transketolase: tkt (BDP_1145).
- D-Glyceraldehyde 3-phosphate + Sedoheptulose 7-phosphate <=> D-Xylulose 5-phosphate + D-Ribose 5-phosphate. Sedoheptulose 7-phosphate + D-Glyceraldehyde 3-phosphate <=> D-Ribose 5-phosphate + D-Xylulose 5-phosphate (R01641, EC 2.2.1.1). Catalysed by transketolase: tkt.
- D-Ribose 5-phosphate <=> 5-Phospho-alpha-D-ribose 1-diphosphate. ATP + D-Ribose 5-phosphate <=> AMP + 5-Phospho-alpha-D-ribose 1-diphosphate (R01049, EC 2.7.6.1). Catalysed by ribose-phosphate pyrophosphokinase: prsA (BDP_1260), prsA (BDP_2023).
- D-Ribose 5-phosphate <=> D-Ribulose 5-phosphate (R01056, EC 5.3.1.6). Catalysed by ribose 5-phosphate isomerase A: rpi (BDP_0477).
- D-Glyceraldehyde 3-phosphate + Sedoheptulose 7-phosphate <=> D-Erythrose 4-phosphate + D-Fructose 6-phosphate. Sedoheptulose 7-phosphate + D-Glyceraldehyde 3-phosphate <=> D-Erythrose 4-phosphate + D-Fructose 6-phosphate (R08575, EC 2.2.1.2). Catalysed by transaldolase: BDP_1144.
- 2-Oxoadipate <=> Glutaryl-CoA. 2-Oxoadipate + CoA + NAD+ <=> Glutaryl-CoA + CO2 + NADH + H+ (R01933, EC 1.2.1.-). Catalysed by dihydrolipoyl dehydrogenase: pdhD.
- Indole <=> L-Tryptophan. L-Serine + Indole <=> L-Tryptophan + H2O (R00674, EC 4.2.1.20). Catalysed by tryptophan synthase alpha chain: trpA; tryptophan synthase beta chain: trpBC.
- Propanoyl-CoA <=> (S)-Methylmalonyl-CoA. ATP + Propanoyl-CoA + HCO3- <=> ADP + Orthophosphate + (S)-Methylmalonyl-CoA (R01859, EC 6.4.1.3). Catalysed by propionyl-CoA carboxylase beta subunit: accD (BDP_0361); acetyl-CoA/propionyl-CoA/long-chain acyl-CoA carboxylase, biotin carboxylase, biotin carboxyl carrier protein: BDP_0107, accC.
- Prephenate <=> 3-(4-Hydroxyphenyl)pyruvate. Prephenate + NAD+ <=> 3-(4-Hydroxyphenyl)pyruvate + CO2 + NADH + H+ (R01728, EC 1.3.1.12). Catalysed by prephenate dehydrogenase: tyrA2 (BDP_1498).
- Isocitrate <=> Oxalosuccinate. Isocitrate + NADP+ <=> Oxalosuccinate + NADPH + H+ (R01899, EC 1.1.1.42). Catalysed by isocitrate dehydrogenase: icdA (BDP_1207).
- Oxalosuccinate <=> 2-Oxoglutarate. Oxalosuccinate <=> 2-Oxoglutarate + CO2 (R00268, EC 1.1.1.42). Catalysed by isocitrate dehydrogenase: icdA.
- D-Glucose 1-phosphate <=> alpha-D-Glucose 6-phosphate (R00959, EC 5.4.2.2). Catalysed by phosphoglucomutase: pgm (BDP_0481).
- alpha-D-Glucose 6-phosphate <=> beta-D-Glucose 6-phosphate (R02739, EC 5.3.1.9). Catalysed by glucose-6-phosphate isomerase: gpi (BDP_0335).
- beta-D-Glucose 6-phosphate <=> D-Glucono-1,5-lactone 6-phosphate. beta-D-Glucose 6-phosphate + NADP+ <=> D-Glucono-1,5-lactone 6-phosphate + NADPH + H+ (R02736, EC 1.1.1.363, 1.1.1.49). Catalysed by glucose-6-phosphate 1-dehydrogenase: zwf (BDP_0850).
- D-Glucono-1,5-lactone 6-phosphate <=> 6-Phospho-D-gluconate. D-Glucono-1,5-lactone 6-phosphate + H2O <=> 6-Phospho-D-gluconate (R02035, EC 3.1.1.31). Catalysed by 6-phosphogluconolactonase: pgl (BDP_0848).
- 6-Phospho-D-gluconate <=> D-Ribulose 5-phosphate. 6-Phospho-D-gluconate + NADP+ <=> D-Ribulose 5-phosphate + CO2 + NADPH + H+ (R01528, EC 1.1.1.44). Catalysed by 6-phosphogluconate dehydrogenase: gnt (BDP_0295), gnt (BDP_0847).
- 6-Phospho-D-gluconate <=> D-Ribulose 5-phosphate. 6-Phospho-D-gluconate + NAD+ <=> D-Ribulose 5-phosphate + CO2 + NADH + H+ (R10221, EC 1.1.1.343). Catalysed by 6-phosphogluconate dehydrogenase: gnt.
- beta-D-Glucose 6-phosphate <=> D-Glucono-1,5-lactone 6-phosphate. beta-D-Glucose 6-phosphate + NAD+ <=> D-Glucono-1,5-lactone 6-phosphate + NADH + H+ (R10907, EC 1.1.1.363). Catalysed by glucose-6-phosphate 1-dehydrogenase: zwf.
- alpha-D-Glucose 6-phosphate <=> beta-D-Fructose 6-phosphate (R02740, EC 5.3.1.9). Catalysed by glucose-6-phosphate isomerase: gpi.
- alpha-D-Glucose 6-phosphate <=> D-Fructose 6-phosphate (R13199, EC 5.3.1.9). Catalysed by glucose-6-phosphate isomerase: gpi.
- D-Glucose 1-phosphate <=> D-Glucose 6-phosphate (R08639, EC 5.4.2.2). Catalysed by phosphoglucomutase: pgm.
- D-Gluconic acid <=> 6-Phospho-D-gluconate. ATP + D-Gluconic acid <=> ADP + 6-Phospho-D-gluconate (R01737, EC 2.7.1.12). Catalysed by gluconokinase: BDP_0297.
- D-Glucose 6-phosphate <=> D-Fructose 6-phosphate (R00771, EC 5.3.1.9). Catalysed by glucose-6-phosphate isomerase: gpi.
- D-Glucose 6-phosphate <=> 1D-myo-Inositol 3-phosphate (R07324, EC 5.5.1.4). Catalysed by myo-inositol-1-phosphate synthase: BDP_0245.
- 1D-myo-Inositol 3-phosphate <=> myo-Inositol. 1D-myo-Inositol 3-phosphate + H2O <=> myo-Inositol + Orthophosphate (R01187, EC 3.1.3.25). Catalysed by myo-inositol-1(or 4)-monophosphatase: BDP_0753.
- Starch <=> D-Glucose 1-phosphate. Starch + Orthophosphate <=> Amylose + D-Glucose 1-phosphate (R02111, EC 2.4.1.1). Catalysed by glycogen phosphorylase: BDP_0029; 4-alpha-glucanotransferase: malQ2 (BDP_0418), malQ1 (BDP_2201); pullulanase: BDP_1029, apuB (BDP_2195).
- L-Homoserine <=> O-Succinyl-L-homoserine. Succinyl-CoA + L-Homoserine <=> CoA + O-Succinyl-L-homoserine (R01777, EC 2.3.1.46). Catalysed by homoserine O-succinyltransferase/O-acetyltransferase: metA (BDP_1961).
- O-Succinyl-L-homoserine <=> Succinate + L-Cystathionine. O-Succinyl-L-homoserine + L-Cysteine <=> L-Cystathionine + Succinate (R03260, EC 2.5.1.48). Catalysed by cystathionine gamma-synthase: BDP_0671, metB (BDP_0672).
- Succinate <=> Succinyl-CoA. ATP + Succinate + CoA <=> ADP + Orthophosphate + Succinyl-CoA (R00405, EC 6.2.1.5). Catalysed by succinyl-CoA synthetase alpha subunit: BDP_1171; succinyl-CoA synthetase beta subunit: BDP_1172.
- Succinate <=> Fumarate. Quinone + Succinate <=> Hydroquinone + Fumarate (R02164, EC 1.3.5.1). Catalysed by succinate dehydrogenase flavoprotein subunit: sdhA (BDP_0804); succinate dehydrogenase iron-sulfur subunit: sdhB (BDP_0803).
- L-Threonine <=> Glycine. L-Threonine <=> Glycine + Acetaldehyde (R00751, EC 4.1.2.48). Catalysed by threonine aldolase: BDP_0729.
- L-Threonine <=> 2-Oxobutanoate. L-Threonine <=> 2-Oxobutanoate + Ammonia (R00996, EC 4.3.1.19). Catalysed by threonine dehydratase: tdcB.
- Aminofructose 6-phosphate <=> Iminoerythrose 4-phosphate. Aminofructose 6-phosphate + D-Ribose 5-phosphate <=> Iminoerythrose 4-phosphate + Sedoheptulose 7-phosphate (R06590, EC 2.2.1.1). Catalysed by transketolase: tkt.
- AMP <=> ADP. ATP + AMP <=> 2 ADP (R00127, EC 2.7.4.3). Catalysed by adenylate kinase: adk (BDP_0452).
- IMP <=> 1-(5'-Phosphoribosyl)-5-formamido-4-imidazolecarboxamide. IMP + H2O <=> 1-(5'-Phosphoribosyl)-5-formamido-4-imidazolecarboxamide (R01127, EC 3.5.4.10). Catalysed by phosphoribosylaminoimidazolecarboxamide formyltransferase / IMP cyclohydrolase: BDP_1169.
- IMP <=> Xanthosine 5'-phosphate. IMP + NAD+ + H2O <=> Xanthosine 5'-phosphate + NADH + H+ (R01130, EC 1.1.1.205). Catalysed by IMP dehydrogenase: guaB (BDP_0621), guaC (BDP_1206).
- Xanthosine 5'-phosphate <=> Xanthine. Xanthosine 5'-phosphate + Diphosphate <=> Xanthine + 5-Phospho-alpha-D-ribose 1-diphosphate (R02142, EC 2.4.2.22, 2.4.2.8). Catalysed by hypoxanthine phosphoribosyltransferase: hprT (BDP_0548); xanthine phosphoribosyltransferase: BDP_1011.
- Xanthosine 5'-phosphate <=> Xanthosine. Xanthosine 5'-phosphate + H2O <=> Xanthosine + Orthophosphate (R02719, EC 3.1.3.5). Catalysed by 5'-nucleotidase: BDP_1244, BDP_1739.
- L-Asparagine <=> L-Aspartate. L-Asparagine + H2O <=> L-Aspartate + Ammonia (R00485, EC 3.5.1.1). Catalysed by L-asparaginase: BDP_0059.
- L-Asparagine <=> L-Aspartate. ATP + L-Aspartate + L-Glutamine + H2O <=> AMP + Diphosphate + L-Asparagine + L-Glutamate (R00578, EC 6.3.5.4). Catalysed by asparagine synthase (glutamine-hydrolysing): purF (BDP_1512).
- (S)-Lactate <=> Pyruvate. (S)-Lactate + NAD+ <=> Pyruvate + NADH + H+ (R00703, EC 1.1.1.27). Catalysed by L-lactate dehydrogenase: ldh2 (BDP_1558).
- Ethanol <=> Acetaldehyde. Ethanol + NAD+ <=> Acetaldehyde + NADH + H+ (R00754, EC 1.1.1.1). Catalysed by acetaldehyde dehydrogenase / alcohol dehydrogenase: adh2 (BDP_0426); alcohol dehydrogenase, propanol-preferring: adh3 (BDP_1355).
- 5-Phosphoribosylamine <=> 5-Phospho-alpha-D-ribose 1-diphosphate. 5-Phosphoribosylamine + Diphosphate + L-Glutamate <=> L-Glutamine + 5-Phospho-alpha-D-ribose 1-diphosphate + H2O (R01072, EC 2.4.2.14). Catalysed by amidophosphoribosyltransferase: purF (BDP_0720).
- L-Leucine <=> 4-Methyl-2-oxopentanoate. L-Leucine + 2-Oxoglutarate <=> 4-Methyl-2-oxopentanoate + L-Glutamate (R01090, EC 2.6.1.42). Catalysed by branched-chain amino acid aminotransferase: BDP_1073.
- alpha-D-Glucose <=> beta-D-Glucose (R01602, EC 5.1.3.3). Catalysed by aldose 1-epimerase: BDP_1518.
- beta-D-Glucose <=> beta-D-Glucose 6-phosphate. Polyphosphate + beta-D-Glucose <=> Polyphosphate + beta-D-Glucose 6-phosphate (R02187, EC 2.7.1.63). Catalysed by polyphosphate glucokinase: BDP_1336.
- Apo-[acyl-carrier protein] <=> Acyl-carrier protein. CoA + Apo-[acyl-carrier protein] <=> Adenosine 3',5'-bisphosphate + Acyl-carrier protein (R01625, EC 2.7.8.7). Catalysed by holo-[acyl-carrier protein] synthase: BDP_0363.
- alpha-D-Glucose <=> alpha-D-Glucose 6-phosphate. Polyphosphate + alpha-D-Glucose <=> Polyphosphate + alpha-D-Glucose 6-phosphate (R02189, EC 2.7.1.63). Catalysed by polyphosphate glucokinase: BDP_1336.
- N-Acetylornithine <=> N-Acetyl-L-glutamate 5-semialdehyde. N-Acetylornithine + 2-Oxoglutarate <=> N-Acetyl-L-glutamate 5-semialdehyde + L-Glutamate (R02283, EC 2.6.1.11). Catalysed by acetylornithine/N-succinyldiaminopimelate aminotransferase: argD (BDP_1065), argD (BDP_1293).
- Bilirubin beta-diglucuronide <=> D-Urobilinogen. Bilirubin beta-diglucuronide + 2 H2O + 3 Reduced acceptor <=> D-Urobilinogen + 2 D-Glucuronate + 3 Acceptor (R04979, EC 3.2.1.31). Catalysed by beta-glucuronidase: lacZ1 (BDP_2112).
- Prunasin <=> Mandelonitrile. Prunasin + H2O <=> Mandelonitrile + D-Glucose (R02558, EC 3.2.1.21). Catalysed by beta-glucosidase: BDP_0208, BDP_0220, BDP_0511, bgl4, bgl2, bgl5; beta-glucosidase: BDP_0124, bgl.
- Prunasin <=> Amygdalin. Prunasin + D-Glucose <=> Amygdalin + H2O (R02985, EC 3.2.1.21). Catalysed by beta-glucosidase: BDP_0208, BDP_0220, BDP_0511, bgl4, bgl2, bgl5; beta-glucosidase: BDP_0124, bgl.
- 5-Phosphoribosylamine <=> 5'-Phosphoribosylglycinamide. ATP + 5-Phosphoribosylamine + Glycine <=> ADP + Orthophosphate + 5'-Phosphoribosylglycinamide (R04144, EC 6.3.4.13). Catalysed by phosphoribosylamine---glycine ligase: purD (BDP_0718).
- 5'-Phosphoribosyl-N-formylglycinamide <=> 2-(Formamido)-N1-(5'-phosphoribosyl)acetamidine. ATP + 5'-Phosphoribosyl-N-formylglycinamide + L-Glutamine + H2O <=> ADP + Orthophosphate + 2-(Formamido)-N1-(5'-phosphoribosyl)acetamidine + L-Glutamate (R04463, EC 6.3.5.3). Catalysed by phosphoribosylformylglycinamidine synthase: purL (BDP_0725).
- 2-(Formamido)-N1-(5'-phosphoribosyl)acetamidine <=> Aminoimidazole ribotide. ATP + 2-(Formamido)-N1-(5'-phosphoribosyl)acetamidine <=> ADP + Orthophosphate + Aminoimidazole ribotide (R04208, EC 6.3.3.1). Catalysed by phosphoribosylformylglycinamidine cyclo-ligase: purM (BDP_0719).
- Aminoimidazole ribotide <=> 5-Carboxyamino-1-(5-phospho-D-ribosyl)imidazole. ATP + Aminoimidazole ribotide + HCO3- <=> ADP + Orthophosphate + 5-Carboxyamino-1-(5-phospho-D-ribosyl)imidazole (R07404, EC 6.3.4.18). Catalysed by 5-(carboxyamino)imidazole ribonucleotide synthase: purK (BDP_0715).
- 5-Carboxyamino-1-(5-phospho-D-ribosyl)imidazole <=> 1-(5-Phospho-D-ribosyl)-5-amino-4-imidazolecarboxylate (R07405, EC 5.4.99.18). Catalysed by 5-(carboxyamino)imidazole ribonucleotide mutase: purE (BDP_0714).
- 1-(5-Phospho-D-ribosyl)-5-amino-4-imidazolecarboxylate <=> 1-(5'-Phosphoribosyl)-5-amino-4-(N-succinocarboxamide)-imidazole. ATP + 1-(5-Phospho-D-ribosyl)-5-amino-4-imidazolecarboxylate + L-Aspartate <=> ADP + Orthophosphate + 1-(5'-Phosphoribosyl)-5-amino-4-(N-succinocarboxamide)-imidazole (R04591, EC 6.3.2.6). Catalysed by phosphoribosylaminoimidazole-succinocarboxamide synthase: BDP_0726.
- 1-(5'-Phosphoribosyl)-5-amino-4-(N-succinocarboxamide)-imidazole <=> 1-(5'-Phosphoribosyl)-5-amino-4-imidazolecarboxamide. 1-(5'-Phosphoribosyl)-5-amino-4-(N-succinocarboxamide)-imidazole <=> Fumarate + 1-(5'-Phosphoribosyl)-5-amino-4-imidazolecarboxamide (R04559, EC 4.3.2.2). Catalysed by adenylosuccinate lyase: purB (BDP_0760).
- 1-(5'-Phosphoribosyl)-5-amino-4-imidazolecarboxamide <=> 1-(5'-Phosphoribosyl)-5-formamido-4-imidazolecarboxamide. 10-Formyltetrahydrofolate + 1-(5'-Phosphoribosyl)-5-amino-4-imidazolecarboxamide <=> Tetrahydrofolate + 1-(5'-Phosphoribosyl)-5-formamido-4-imidazolecarboxamide (R04560, EC 2.1.2.3). Catalysed by phosphoribosylaminoimidazolecarboxamide formyltransferase / IMP cyclohydrolase: BDP_1169.
- 5'-Phosphoribosylglycinamide <=> 5'-Phosphoribosyl-N-formylglycinamide. Formate + ATP + 5'-Phosphoribosylglycinamide <=> ADP + Orthophosphate + 5'-Phosphoribosyl-N-formylglycinamide (R06974, EC 6.3.1.21). Catalysed by phosphoribosylglycinamide formyltransferase 2: purT (BDP_0727).
- Very-long-chain acyl-CoA <=> Very-long-chain alpha-carboxyacyl-CoA. ATP + Very-long-chain acyl-CoA + HCO3- <=> ADP + Orthophosphate + Very-long-chain alpha-carboxyacyl-CoA (R13256, EC 6.4.1.-). Catalysed by acetyl-CoA/propionyl-CoA/long-chain acyl-CoA carboxylase, biotin carboxylase, biotin carboxyl carrier protein: BDP_0107, accC.
- Links Sinigrin and Sinigrin-6-phosphate. Sinigrin + Protein N(pi)-phospho-L-histidine <=> Sinigrin-6-phosphate + Protein histidine (R13791, EC 2.7.1.-). Catalysed by beta-glucoside PTS system EIICBA component: ptsG (BDP_0482).
- UDP-glucose <=> D-Glucose 1-phosphate. UTP + D-Glucose 1-phosphate <=> Diphosphate + UDP-glucose (R00289, EC 2.7.7.9). Catalysed by UTP--glucose-1-phosphate uridylyltransferase: BDP_1163.
- D-Fructose <=> D-Fructose 6-phosphate. ATP + D-Fructose <=> ADP + D-Fructose 6-phosphate (R00760, EC 2.7.1.4). Catalysed by fructokinase: BDP_1534.
- Sucrose <=> D-Fructose. Sucrose + H2O <=> D-Fructose + D-Glucose (R00801, EC 3.2.1.20, 3.2.1.26). Catalysed by alpha-glucosidase: agl2 (BDP_0624), agl2 (BDP_2202); beta-fructofuranosidase: fosC (BDP_1603), BDP_2170.
- Enzyme N6-(dihydrolipoyl)lysine + NAD+ <=> Enzyme N6-(lipoyl)lysine + NADH + H+ (R07618, EC 1.8.1.4). Catalysed by dihydrolipoyl dehydrogenase: pdhD.

Modules complete in this genome
- Valine/isoleucine biosynthesis, pyruvate => valine / 2-oxobutanoate => isoleucine (M00019)
- Threonine biosynthesis, aspartate => homoserine => threonine (M00018)
- Leucine biosynthesis, 2-oxoisovalerate => 2-oxoisocaproate (M00432)
